NAD Metabolism in an organism or community that the file does not name
Subsystem of P1_B4 (Mvgnu/glyclact), a genome-scale metabolic model of an organism or community that the file does not name. It holds 4 reactions and 4 genes.
The model file names no subsystems; reactions are grouped by the subsystem or pathway that their identifiers have in BiGG, VMH, KEGG or MetaCyc, so a group may be only a fragment of its pathway.

- Deamino-NAD+ + H2O => AMP + 2 H+ + Nicotinate D-ribonucleotide in the cytosol. Deamino-NAD+ nucleotidohydrolase (EC 3.6.1.22, 3.6.1.9), encoded by PKLBCIOL_01997. KEGG R03004; MetaNetX MNXR97624.
- H2O + Nicotinate D-ribonucleotide => Nicotinate D-ribonucleoside + Phosphate in the cytosol. 5'-nucleotidase (EC 3.1.3.-, 3.1.3.5), encoded by PKLBCIOL_00732. Rhea 30935, 30936; KEGG R03346; MetaNetX MNXR102027.
- H2O + NMN => Phosphate + N Ribosylnicotinamide in the cytosol. Nicotinamide ribonucleotide phosphohydrolase (EC 3.1.3.-, 3.1.3.5), encoded by PKLBCIOL_00732. Rhea 30815, 30816; KEGG R02323; MetaNetX MNXR101970.
- Phosphate + N Ribosylnicotinamide <=> H+ + Nicotinamide + Alpha-D-Ribose 1-phosphate in the cytosol. Purine nucleoside phosphorylase (EC 2.4.2.1), encoded by PKLBCIOL_00746 or PKLBCIOL_04009. KEGG R02294; MetaNetX MNXR103048.